Cell Envelope Biosynthesis in Shuttleworthia satelles DSM 14600
Subsystem of EMBL GEMs Shuttleworthia satelles DSM 14600, a genome-scale metabolic model of Shuttleworthia satelles DSM 14600. It holds 101 reactions and 29 genes.
The model file names no subsystems; reactions are grouped by the subsystem or pathway that their identifiers have in BiGG, VMH, KEGG or MetaCyc, so a group may be only a fragment of its pathway.

reaction | equation | compartment | EC | gene rule | PMID
3OAR40: 3-oxoacyl-[acyl-carrier-protein] reductase (n-C4:0) | Acetoacetyl-ACP + H+ + Nicotinamide adenine dinucleotide phosphate - reduced ⇌ (3R)-3-Hydroxyacyl-[acyl-carrier protein] + Nicotinamide adenine dinucleotide phosphate | cytosol | 1.1.1.100 | WP_006905351.1 or WP_006905423.1 or WP_083790765.1 | -
3HAD40: 3-hydroxyacyl-[acyl-carrier-protein] dehydratase (n-C4:0) | (3R)-3-Hydroxyacyl-[acyl-carrier protein] → But-2-enoyl-[acyl-carrier protein] + H2O | cytosol | 4.2.1.58 | WP_006905348.1 | -
EAR40x: Enoyl-[acyl-carrier-protein] reductase (NADH) (n-C4:0) | But-2-enoyl-[acyl-carrier protein] + H+ + Nicotinamide adenine dinucleotide - reduced → Butyryl-ACP (n-C4:0ACP) + Nicotinamide adenine dinucleotide | cytosol | 2.3.1.- | WP_006905353.1 | -
3OAS60: 3-oxoacyl-[acyl-carrier-protein] synthase (n-C6:0) | Butyryl-ACP (n-C4:0ACP) + H+ + Malonyl-[acyl-carrier protein] → 3-Oxohexanoyl-[acyl-carrier protein] + Acyl carrier protein + CO2 | cytosol | 2.3.1.86 | WP_045000084.1 | -
3OAR60: 3-oxoacyl-[acyl-carrier-protein] reductase (n-C6:0) | 3-Oxohexanoyl-[acyl-carrier protein] + H+ + Nicotinamide adenine dinucleotide phosphate - reduced ⇌ (R)-3-Hydroxyhexanoyl-[acyl-carrier protein] + Nicotinamide adenine dinucleotide phosphate | cytosol | 2.3.1.86 | WP_006905351.1 or WP_006905423.1 or WP_083790765.1 | -
3HAD60: 3-hydroxyacyl-[acyl-carrier-protein] dehydratase (n-C6:0) | (R)-3-Hydroxyhexanoyl-[acyl-carrier protein] → H2O + Trans-Hex-2-enoyl-[acyl-carrier protein] | cytosol | 4.2.1.59 | WP_006905348.1 | -
EAR60x: Enoyl-[acyl-carrier-protein] reductase (NADH) (n-C6:0) | H+ + Nicotinamide adenine dinucleotide - reduced + Trans-Hex-2-enoyl-[acyl-carrier protein] → Hexanoyl-ACP (n-C6:0ACP) + Nicotinamide adenine dinucleotide | cytosol | 2.3.1.- | WP_006905353.1 | -
3OAS80: 3-oxoacyl-[acyl-carrier-protein] synthase (n-C8:0) | H+ + Hexanoyl-ACP (n-C6:0ACP) + Malonyl-[acyl-carrier protein] → 3-Oxooctanoyl-[acyl-carrier protein] + Acyl carrier protein + CO2 | cytosol | 2.3.1.86 | WP_045000084.1 | -
3OAR80: 3-oxoacyl-[acyl-carrier-protein] reductase (n-C8:0) | 3-Oxooctanoyl-[acyl-carrier protein] + H+ + Nicotinamide adenine dinucleotide phosphate - reduced ⇌ (R)-3-Hydroxyoctanoyl-[acyl-carrier protein] + Nicotinamide adenine dinucleotide phosphate | cytosol | 2.3.1.86 | WP_006905351.1 or WP_006905423.1 or WP_083790765.1 | -
3HAD80: 3-hydroxyacyl-[acyl-carrier-protein] dehydratase (n-C8:0) | (R)-3-Hydroxyoctanoyl-[acyl-carrier protein] → H2O + Trans-Oct-2-enoyl-[acyl-carrier protein] | cytosol | 4.2.1.59 | WP_006905348.1 | -
EAR80x: Enoyl-[acyl-carrier-protein] reductase (NADH) (n-C8:0) | H+ + Nicotinamide adenine dinucleotide - reduced + Trans-Oct-2-enoyl-[acyl-carrier protein] → Nicotinamide adenine dinucleotide + Octanoyl-ACP (n-C8:0ACP) | cytosol | 2.3.1.- | WP_006905353.1 | -
3OAS100: 3-oxoacyl-[acyl-carrier-protein] synthase (n-C10:0) | H+ + Malonyl-[acyl-carrier protein] + Octanoyl-ACP (n-C8:0ACP) → 3-Oxodecanoyl-[acyl-carrier protein] + Acyl carrier protein + CO2 | cytosol | 2.3.1.86 | WP_045000084.1 | -
3OAR100: 3-oxoacyl-[acyl-carrier-protein] reductase (n-C10:0) | 3-Oxodecanoyl-[acyl-carrier protein] + H+ + Nicotinamide adenine dinucleotide phosphate - reduced ⇌ (R)-3-Hydroxydecanoyl-[acyl-carrier protein] + Nicotinamide adenine dinucleotide phosphate | cytosol | 2.3.1.86 | WP_006905351.1 or WP_006905423.1 or WP_083790765.1 | -
3HAD100: 3-hydroxyacyl-[acyl-carrier-protein] dehydratase (n-C10:0) | (R)-3-Hydroxydecanoyl-[acyl-carrier protein] → H2O + Trans-Dec-2-enoyl-[acyl-carrier protein] | cytosol | 4.2.1.59 | WP_006905348.1 | -
EAR100x: Enoyl-[acyl-carrier-protein] reductase (NADH) (n-C10:0) | H+ + Nicotinamide adenine dinucleotide - reduced + Trans-Dec-2-enoyl-[acyl-carrier protein] → Decanoyl-ACP (n-C10:0ACP) + Nicotinamide adenine dinucleotide | cytosol | 2.3.1.- | WP_006905353.1 | -
3OAS120: 3-oxoacyl-[acyl-carrier-protein] synthase (n-C12:0) | Decanoyl-ACP (n-C10:0ACP) + H+ + Malonyl-[acyl-carrier protein] → 3-Oxododecanoyl-[acyl-carrier protein] + Acyl carrier protein + CO2 | cytosol | 2.3.1.86 | WP_045000084.1 | -
3OAR120: 3-oxoacyl-[acyl-carrier-protein] reductase (n-C12:0) | 3-Oxododecanoyl-[acyl-carrier protein] + H+ + Nicotinamide adenine dinucleotide phosphate - reduced ⇌ (R)-3-Hydroxydodecanoyl-[acyl-carrier protein] + Nicotinamide adenine dinucleotide phosphate | cytosol | 2.3.1.86 | WP_006905351.1 or WP_006905423.1 or WP_083790765.1 | -
3HAD120: 3-hydroxyacyl-[acyl-carrier-protein] dehydratase (n-C12:0) | (R)-3-Hydroxydodecanoyl-[acyl-carrier protein] → H2O + Trans-Dodec-2-enoyl-[acyl-carrier protein] | cytosol | 4.2.1.59 | WP_006905348.1 | -
EAR120x: Enoyl-[acyl-carrier-protein] reductase (NADH) (n-C12:0) | H+ + Nicotinamide adenine dinucleotide - reduced + Trans-Dodec-2-enoyl-[acyl-carrier protein] → Dodecanoyl-ACP (n-C12:0ACP) + Nicotinamide adenine dinucleotide | cytosol | 2.3.1.- | WP_006905353.1 | -
3OAS140: 3-oxoacyl-[acyl-carrier-protein] synthase (n-C14:0) | Dodecanoyl-ACP (n-C12:0ACP) + H+ + Malonyl-[acyl-carrier protein] → 3-Oxotetradecanoyl-[acyl-carrier protein] + Acyl carrier protein + CO2 | cytosol | 2.3.1.86 | WP_045000084.1 | -
3OAR140: 3-oxoacyl-[acyl-carrier-protein] reductase (n-C14:0) | 3-Oxotetradecanoyl-[acyl-carrier protein] + H+ + Nicotinamide adenine dinucleotide phosphate - reduced ⇌ (R)-3-Hydroxytetradecanoyl-[acyl-carrier protein] + Nicotinamide adenine dinucleotide phosphate | cytosol | 2.3.1.86 | WP_006905351.1 or WP_006905423.1 or WP_083790765.1 | -
3HAD140: 3-hydroxyacyl-[acyl-carrier-protein] dehydratase (n-C14:0) | (R)-3-Hydroxytetradecanoyl-[acyl-carrier protein] → H2O + Trans-Tetradec-2-enoyl-[acyl-carrier protein] | cytosol | 4.2.1.59 | WP_006905348.1 | -
EAR140x: Enoyl-[acyl-carrier-protein] reductase (NADH) (n-C14:0) | H+ + Nicotinamide adenine dinucleotide - reduced + Trans-Tetradec-2-enoyl-[acyl-carrier protein] → Myristoyl-ACP (n-C14:0ACP) + Nicotinamide adenine dinucleotide | cytosol | 2.3.1.- | WP_006905353.1 | -
3OAS160: 3-oxoacyl-[acyl-carrier-protein] synthase (n-C16:0) | H+ + Malonyl-[acyl-carrier protein] + Myristoyl-ACP (n-C14:0ACP) → 3-Oxohexadecanoyl-[acyl-carrier protein] + Acyl carrier protein + CO2 | cytosol | 2.3.1.86 | WP_045000084.1 | -
3OAR160: 3-oxoacyl-[acyl-carrier-protein] reductase (n-C16:0) | 3-Oxohexadecanoyl-[acyl-carrier protein] + H+ + Nicotinamide adenine dinucleotide phosphate - reduced ⇌ R-3-hydroxypalmitoyl-[acyl-carrier protein] + Nicotinamide adenine dinucleotide phosphate | cytosol | 2.3.1.86 | WP_006905351.1 or WP_006905423.1 or WP_083790765.1 | -
3HAD160: 3-hydroxyacyl-[acyl-carrier-protein] dehydratase (n-C16:0) | R-3-hydroxypalmitoyl-[acyl-carrier protein] → H2O + Trans-Hexadec-2-enoyl-[acyl-carrier protein] | cytosol | 4.2.1.59 | WP_006905348.1 | -
EAR160x: Enoyl-[acyl-carrier-protein] reductase (NADH) (n-C16:0) | H+ + Nicotinamide adenine dinucleotide - reduced + Trans-Hexadec-2-enoyl-[acyl-carrier protein] → Nicotinamide adenine dinucleotide + Palmitoyl-ACP (n-C16:0ACP) | cytosol | 1.3.1.9 | WP_006905353.1 | -
3OAS180: 3-oxoacyl-[acyl-carrier-protein] synthase (n-C18:0) | H+ + Malonyl-[acyl-carrier protein] + Palmitoyl-ACP (n-C16:0ACP) → 3-Oxooctadecanoyl-[acyl-carrier protein] + Acyl carrier protein + CO2 | cytosol | 2.3.1.41 | WP_045000084.1 | -
3OAR180: 3-oxoacyl-[acyl-carrier-protein] reductase (n-C18:0) | 3-Oxooctadecanoyl-[acyl-carrier protein] + H+ + Nicotinamide adenine dinucleotide phosphate - reduced ⇌ (R)-3-Hydroxyoctadecanoyl-[acyl-carrier protein] + Nicotinamide adenine dinucleotide phosphate | cytosol | 1.1.1.100 | WP_006905351.1 or WP_006905423.1 or WP_083790765.1 | -
3HAD180: 3-hydroxyacyl-[acyl-carrier-protein] dehydratase (n-C18:0) | (R)-3-Hydroxyoctadecanoyl-[acyl-carrier protein] → H2O + Trans-octadec-2-enoyl-[acyl-carrier protein] | cytosol | 4.2.1.61 | WP_006905348.1 | -
EAR180x: Enoyl-[acyl-carrier-protein] reductase (NADH) (n-C18:0) | H+ + Nicotinamide adenine dinucleotide - reduced + Trans-octadec-2-enoyl-[acyl-carrier protein] → Nicotinamide adenine dinucleotide + Octadecanoyl-ACP (n-C18:0ACP) | cytosol | 1.3.1.9 | WP_006905353.1 | -
AACPS1: Acyl-[acyl-carrier-protein] synthetase (n-C14:0) | Acyl carrier protein + ATP + Tetradecanoate (n-C14:0) → AMP + Myristoyl-ACP (n-C14:0ACP) + Diphosphate | cytosol | 6.2.1.20 | - | -
AACPS2: Acyl-[acyl-carrier-protein] synthetase  (n-C14:1) | Acyl carrier protein + ATP + Tetradecenoate (n-C14:1) → AMP + Diphosphate + Cis-tetradec-7-enoyl-[acyl-carrier protein] (n-C14:1) | cytosol | 6.2.1.20 | - | -
3OAS161: 3-oxoacyl-[acyl-carrier-protein] synthase (n-C16:1) | H+ + Malonyl-[acyl-carrier protein] + Cis-tetradec-7-enoyl-[acyl-carrier protein] (n-C14:1) → 3-oxo-cis-palm-9-eoyl-[acyl-carrier protein] + Acyl carrier protein + CO2 | cytosol | 2.3.1.41 | WP_045000084.1 | -
3OAR161: 3-oxoacyl-[acyl-carrier-protein] reductase (n-C16:1) | 3-oxo-cis-palm-9-eoyl-[acyl-carrier protein] + H+ + Nicotinamide adenine dinucleotide phosphate - reduced → (R)-3-hydroxy-cis-palm-9-eoyl-[acyl-carrier protein] + Nicotinamide adenine dinucleotide phosphate | cytosol | 1.1.1.100 | WP_006905351.1 or WP_006905423.1 or WP_083790765.1 | -
3HAD161: 3-hydroxyacyl-[acyl-carrier-protein] dehydratase (n-C16:1) | (R)-3-hydroxy-cis-palm-9-eoyl-[acyl-carrier protein] → H2O + Trans-3-cis-9-palmitoleoyl-[acyl-carrier protein] | cytosol | 4.2.1.61 | WP_006905348.1 | -
EAR161x: Enoyl-[acyl-carrier-protein] reductase (NADH) (n-C16:1) | H+ + Nicotinamide adenine dinucleotide - reduced + Trans-3-cis-9-palmitoleoyl-[acyl-carrier protein] → Cis-hexadec-9-enoyl-[acyl-carrier protein] (n-C16:1) + Nicotinamide adenine dinucleotide | cytosol | 1.3.1.9 | WP_006905353.1 | -
3OAS181: 3-oxoacyl-[acyl-carrier-protein] synthase (n-C18:1) | H+ + Cis-hexadec-9-enoyl-[acyl-carrier protein] (n-C16:1) + Malonyl-[acyl-carrier protein] → 3-oxo-cis-vacc-11-enoyl-[acyl-carrier protein] + Acyl carrier protein + CO2 | cytosol | 2.3.1.179 | WP_045000084.1 | -
3OAR181: 3-oxoacyl-[acyl-carrier-protein] reductase (n-C18:1) | 3-oxo-cis-vacc-11-enoyl-[acyl-carrier protein] + H+ + Nicotinamide adenine dinucleotide phosphate - reduced → (R)-3-hydroxy-cis-vacc-11-enoyl-[acyl-carrier protein] + Nicotinamide adenine dinucleotide phosphate | cytosol | 1.1.1.100 | WP_006905351.1 or WP_006905423.1 or WP_083790765.1 | -
3HAD181: 3-hydroxyacyl-[acyl-carrier-protein] dehydratase (n-C18:1) | (R)-3-hydroxy-cis-vacc-11-enoyl-[acyl-carrier protein] → H2O + Trans-3-cis-11-vacceoyl-[acyl-carrier protein] | cytosol | 4.2.1.61 | WP_006905348.1 | -
EAR181x: Enoyl-[acyl-carrier-protein] reductase (NADH) (n-C18:1) | H+ + Nicotinamide adenine dinucleotide - reduced + Trans-3-cis-11-vacceoyl-[acyl-carrier protein] → Nicotinamide adenine dinucleotide + Cis-octadec-11-enoyl-[acyl-carrier protein] (n-C18:1) | cytosol | 1.3.1.9 | WP_006905353.1 | -
AACPS3: Acyl-[acyl-carrier-protein] synthetase  (n-C16:0) | Acyl carrier protein + ATP + Hexadecanoate (n-C16:0) → AMP + Palmitoyl-ACP (n-C16:0ACP) + Diphosphate | cytosol | 6.2.1.20 | - | -
AACPS4: Acyl-[acyl-carrier-protein] synthetase  (n-C16:1) | Acyl carrier protein + ATP + Hexadecenoate (n-C16:1) → AMP + Cis-hexadec-9-enoyl-[acyl-carrier protein] (n-C16:1) + Diphosphate | cytosol | - | - | -
AACPS5: Acyl-[acyl-carrier-protein] synthetase  (n-C18:1) | Acyl carrier protein + ATP + Octadecenoate (n-C18:1) → AMP + Cis-octadec-11-enoyl-[acyl-carrier protein] (n-C18:1) + Diphosphate | cytosol | - | - | -
AACPS6: Acyl-[acyl-carrier-protein] synthetase  (n-C18:0) | Acyl carrier protein + ATP + Octadecanoate (n-C18:0) → AMP + Octadecanoyl-ACP (n-C18:0ACP) + Diphosphate | cytosol | 6.2.1.20 | - | -
AACPS7: Acyl-[acyl-carrier-protein] synthetase  (n-C12:0) | Acyl carrier protein + ATP + Dodecanoate (n-C12:0) → AMP + Dodecanoyl-ACP (n-C12:0ACP) + Diphosphate | cytosol | 6.2.1. | - | -
T2DECAI: Trans-2-decenoyl-ACP isomerase | Trans-Dec-2-enoyl-[acyl-carrier protein] ⇌ Cis-dec-3-enoyl-[acyl-carrier protein] (n-C10:1) | cytosol | - | - | -
3OAS121: 3-oxoacyl-[acyl-carrier-protein] synthase (n-C12:1) | Cis-dec-3-enoyl-[acyl-carrier protein] (n-C10:1) + H+ + Malonyl-[acyl-carrier protein] → 3-oxo-cis-dodec-5-enoyl-[acyl-carrier protein] + Acyl carrier protein + CO2 | cytosol | 2.3.1.41 | WP_045000084.1 | -
3OAR121: 3-oxoacyl-[acyl-carrier-protein] reductase (n-C12:1) | 3-oxo-cis-dodec-5-enoyl-[acyl-carrier protein] + H+ + Nicotinamide adenine dinucleotide phosphate - reduced → (R)-3-hydroxy-cis-dodec-5-enoyl-[acyl-carrier protein] + Nicotinamide adenine dinucleotide phosphate | cytosol | 1.1.1.100 | WP_006905351.1 or WP_006905423.1 or WP_083790765.1 | -
3HAD121: 3-hydroxyacyl-[acyl-carrier-protein] dehydratase (n-C12:1) | (R)-3-hydroxy-cis-dodec-5-enoyl-[acyl-carrier protein] → H2O + Trans-3-cis-5-dodecenoyl-[acyl-carrier protein] | cytosol | 4.2.1.61 | WP_006905348.1 | -
EAR121x: Enoyl-[acyl-carrier-protein] reductase (NADH) (n-C12:1) | H+ + Nicotinamide adenine dinucleotide - reduced + Trans-3-cis-5-dodecenoyl-[acyl-carrier protein] → Cis-dodec-5-enoyl-[acyl-carrier protein] (n-C12:1) + Nicotinamide adenine dinucleotide | cytosol | 1.3.1.9 | WP_006905353.1 | -
3OAS141: 3-oxoacyl-[acyl-carrier-protein] synthase (n-C14:1) | Cis-dodec-5-enoyl-[acyl-carrier protein] (n-C12:1) + H+ + Malonyl-[acyl-carrier protein] → 3-oxo-cis-myristol-7-eoyl-[acyl-carrier protein] + Acyl carrier protein + CO2 | cytosol | 2.3.1.41 | WP_045000084.1 | -
3OAR141: 3-oxoacyl-[acyl-carrier-protein] reductase (n-C14:1) | 3-oxo-cis-myristol-7-eoyl-[acyl-carrier protein] + H+ + Nicotinamide adenine dinucleotide phosphate - reduced → (R)-3-hydroxy-cis-myristol-7-eoyl-[acyl-carrier protein] + Nicotinamide adenine dinucleotide phosphate | cytosol | 1.1.1.100 | WP_006905351.1 or WP_006905423.1 or WP_083790765.1 | -
3HAD141: 3-hydroxyacyl-[acyl-carrier-protein] dehydratase (n-C14:1) | (R)-3-hydroxy-cis-myristol-7-eoyl-[acyl-carrier protein] → H2O + Trans-3-cis-7-myristoleoyl-[acyl-carrier protein] | cytosol | 4.2.1.61 | WP_006905348.1 | -
EAR141x: Enoyl-[acyl-carrier-protein] reductase (NADH) (n-C14:1) | H+ + Nicotinamide adenine dinucleotide - reduced + Trans-3-cis-7-myristoleoyl-[acyl-carrier protein] → Nicotinamide adenine dinucleotide + Cis-tetradec-7-enoyl-[acyl-carrier protein] (n-C14:1) | cytosol | 1.3.1.9 | WP_006905353.1 | -
ALAALAr: D-alanine-D-alanine ligase (reversible) | 2 D-Alanine + ATP ⇌ ADP + D-Alanyl-D-alanine + H+ + Phosphate | cytosol | 6.3.2.4 | WP_045000875.1 | -
UGMDDS: UDP-N-acetylmuramoyl-L-alanyl-D-glutamyl-meso-2,6-diaminopimeloyl-D-alanyl-D-alanine synthetase | D-Alanyl-D-alanine + ATP + UDP-N-acetylmuramoyl-L-alanyl-D-gamma-glutamyl-meso-2,6-diaminopimelate → ADP + H+ + Phosphate + UDP-N-acetylmuramoyl-L-alanyl-D-glutamyl-meso-2,6-diaminopimeloyl-D-alanyl-D-alanine | cytosol | 6.3.2.10 | WP_006906747.1 | -
PAPPT3: Phospho-N-acetylmuramoyl-pentapeptide-transferase (meso-2,6-diaminopimelate) | Undecaprenyl phosphate + UDP-N-acetylmuramoyl-L-alanyl-D-glutamyl-meso-2,6-diaminopimeloyl-D-alanyl-D-alanine → Undecaprenyl-diphospho-N-acetylmuramoyl-L-alanyl-D-glutamyl-meso-2,6-diaminopimeloyl-D-alanyl-D-alanine + UMP | cytosol | 2.7.8.13 | WP_044958439.1 | -
UAGPT3: UDP-N-acetylglucosamine-N-acetylmuramyl-(pentapeptide)pyrophosphoryl-undecaprenol N-acetylglucosamine transferase | UDP-N-acetyl-D-glucosamine + Undecaprenyl-diphospho-N-acetylmuramoyl-L-alanyl-D-glutamyl-meso-2,6-diaminopimeloyl-D-alanyl-D-alanine → H+ + Undecaprenyl-diphospho-N-acetylmuramoyl-(N-acetylglucosamine)-L-ala-D-glu-meso-2,6-diaminopimeloyl-D-ala-D-ala + UDP | cytosol | 2.4.1.227 | WP_045000890.1 | -
FACOAE120: Fatty-acid-CoA thioesterase (dodecanoate) | Dodecanoyl-CoA (n-C12:0CoA) + H2O → Coenzyme A + Dodecanoate (n-C12:0) + H+ | cytosol | 3.1.2.2 | - | -
FACOAE181: Fatty-acid-CoA thioesterase (octadecenoate) | H2O + Octadecenoyl-CoA (n-C18:1CoA) → Coenzyme A + H+ + Octadecenoate (n-C18:1) | cytosol | - | - | -
FACOAL140t2pp: Fatty-acid-CoA ligase (tetradecanoate transport via vectoral Co-A coupling) | ATP [cytosol] + Coenzyme A [cytosol] + H+ [periplasm] + Tetradecanoate (n-C14:0) [periplasm] → AMP [cytosol] + H+ [cytosol] + Diphosphate [cytosol] + Tetradecanoyl-CoA (n-C14:0CoA) [cytosol] | several | - | - | -
FACOAE140: Fatty-acid-CoA thioesterase (tetradecanoate) | H2O + Tetradecanoyl-CoA (n-C14:0CoA) → Coenzyme A + H+ + Tetradecanoate (n-C14:0) | cytosol | 3.1.2.2 | WP_006907186.1 | -
FACOAL141t2pp: Fatty-acid-CoA ligase (tetradecenoate transport via vectoral Co-A coupling) | ATP [cytosol] + Coenzyme A [cytosol] + H+ [periplasm] + Tetradecenoate (n-C14:1) [periplasm] → AMP [cytosol] + H+ [cytosol] + Diphosphate [cytosol] + Tetradecenoyl-CoA (n-C14:1CoA) [cytosol] | several | - | - | -
FACOAL160t2pp: Fatty-acid-CoA ligase (hexadecanoate transport via vectoral Co-A coupling) | ATP [cytosol] + Coenzyme A [cytosol] + H+ [periplasm] + Hexadecanoate (n-C16:0) [periplasm] → AMP [cytosol] + H+ [cytosol] + Palmitoyl-CoA (n-C16:0CoA) [cytosol] + Diphosphate [cytosol] | several | - | - | -
FACOAE160: Fatty-acid-CoA thioesterase (hexadecanoate) | H2O + Palmitoyl-CoA (n-C16:0CoA) → Coenzyme A + H+ + Hexadecanoate (n-C16:0) | cytosol | 3.1.2.22 | WP_006907186.1 | -
FACOAL161t2pp: Fatty-acid-CoA ligase (hexadecenoate transport via vectoral Co-A coupling) | ATP [cytosol] + Coenzyme A [cytosol] + H+ [periplasm] + Hexadecenoate (n-C16:1) [periplasm] → AMP [cytosol] + H+ [cytosol] + Hexadecenoyl-CoA (n-C16:1CoA) [cytosol] + Diphosphate [cytosol] | several | - | - | -
FACOAE161: Fatty-acid-CoA thioesterase (hexadecenoate) | H2O + Hexadecenoyl-CoA (n-C16:1CoA) → Coenzyme A + H+ + Hexadecenoate (n-C16:1) | cytosol | - | WP_006907186.1 | -
G1PACT: Glucosamine-1-phosphate N-acetyltransferase | Acetyl-CoA + D-Glucosamine 1-phosphate → N-Acetyl-D-glucosamine 1-phosphate + Coenzyme A + H+ | cytosol | 2.3.1.157 | WP_006905957.1 | -
UAGDP: UDP-N-acetylglucosamine diphosphorylase | N-Acetyl-D-glucosamine 1-phosphate + H+ + UTP → Diphosphate + UDP-N-acetyl-D-glucosamine | cytosol | 2.7.7.23 | WP_006905957.1 | -
UAGCVT: UDP-N-acetylglucosamine 1-carboxyvinyltransferase | Phosphoenolpyruvate + UDP-N-acetyl-D-glucosamine → Phosphate + UDP-N-acetyl-3-O-(1-carboxyvinyl)-D-glucosamine | cytosol | 2.5.1.7 | WP_045000928.1 | -
UAPGR: UDP-N-acetylenolpyruvoylglucosamine reductase | H+ + Nicotinamide adenine dinucleotide phosphate - reduced + UDP-N-acetyl-3-O-(1-carboxyvinyl)-D-glucosamine → Nicotinamide adenine dinucleotide phosphate + UDP-N-acetylmuramate | cytosol | 1.3.1.98 | WP_006906656.1 | -
UAMAS: UDP-N-acetylmuramoyl-L-alanine synthetase | L-Alanine + ATP + UDP-N-acetylmuramate → ADP + H+ + Phosphate + UDP-N-acetylmuramoyl-L-alanine | cytosol | 6.3.2.8 | WP_006907226.1 | -
UAMAGS: UDP-N-acetylmuramoyl-L-alanyl-D-glutamate synthetase | ATP + D-Glutamate + UDP-N-acetylmuramoyl-L-alanine → ADP + H+ + Phosphate + UDP-N-acetylmuramoyl-L-alanyl-D-glutamate | cytosol | 6.3.2.9 | WP_006906455.1 | -
UAAGDS: UDP-N-acetylmuramoyl-L-alanyl-D-glutamyl-meso-2,6-diaminopimelate synthetase | Meso-2,6-Diaminoheptanedioate + ATP + UDP-N-acetylmuramoyl-L-alanyl-D-glutamate → ADP + H+ + Phosphate + UDP-N-acetylmuramoyl-L-alanyl-D-gamma-glutamyl-meso-2,6-diaminopimelate | cytosol | 6.3.2.13 | WP_006905837.1 | -
G1PCTYT: Alpha-D-glucose cytidylyltransferase | CTP + D-Glucose 1-phosphate + H+ ⇌ Diphosphate + CDP-glucose | cytosol | 2.7.7.33 | WP_006906698.1 | -
CDPGLC46DH: CDP glucose 4 6 dehydratase | CDP-glucose → H2O + CDP-4-dehydro-6-deoxy-D-glucose | cytosol | 4.2.1.45 | - | -
CDP4D6DGLCRx: CDP 4 dehydro 6 deoxyglucose reductase | H+ + Nicotinamide adenine dinucleotide - reduced + CDP-4-dehydro-6-deoxy-D-glucose → H2O + Nicotinamide adenine dinucleotide + CDP-4-dehydro-3-6-dideoxy-D-glucose | cytosol | - | - | -
CDPABEQS: CDP abequose synthase | H+ + Nicotinamide adenine dinucleotide - reduced + CDP-4-dehydro-3-6-dideoxy-D-glucose → Nicotinamide adenine dinucleotide + CDP-abequose | cytosol | - | - | -
G1PTT: Glucose-1-phosphate thymidylyltransferase | DTTP + D-Glucose 1-phosphate + H+ → DTDPglucose + Diphosphate | cytosol | 2.7.7.24 | WP_006906698.1 or WP_006906711.1 | -
TDPGDH: DTDPglucose 4,6-dehydratase | DTDPglucose → DTDP-4-dehydro-6-deoxy-D-glucose + H2O | cytosol | 4.2.1.46 | WP_006906694.1 or WP_006906697.1 or WP_006906710.1 | -
TDPDRE: DTDP-4-dehydrorhamnose 3,5-epimerase | DTDP-4-dehydro-6-deoxy-D-glucose → DTDP-4-dehydro-6-deoxy-L-mannose | cytosol | 5.1.3.13 | - | -
TDPDRR: DTDP-4-dehydrorhamnose reductase | DTDP-4-dehydro-6-deoxy-L-mannose + H+ + Nicotinamide adenine dinucleotide phosphate - reduced → DTDP-L-rhamnose + Nicotinamide adenine dinucleotide phosphate | cytosol | 1.1.1.133 | - | -
GF6PTA: Glutamine-fructose-6-phosphate transaminase | D-Fructose 6-phosphate + L-Glutamine → D-Glucosamine 6-phosphate + L-Glutamate | cytosol | 2.6.1.16 | WP_006905713.1 | -
PGAMT: Phosphoglucosamine mutase | D-Glucosamine 1-phosphate ⇌ D-Glucosamine 6-phosphate | cytosol | 5.4.2.10 | WP_006905402.1 | -
GLUR: Glutamate racemase | D-Glutamate ⇌ L-Glutamate | cytosol | 5.1.1.3 | WP_006907276.1 | -
MAN1PT2: Mannose-1-phosphate guanylyltransferase (GDP) | GDP + H+ + D-Mannose 1-phosphate → GDP-D-mannose + Phosphate | cytosol | 2.7.7.22 | - | -
MDDCP5ex: Murein D,D-carboxypeptidase (murein5p3p) (periplasm) | H2O + Two linked disacharide pentapeptide and tripeptide murein units (uncrosslinked, middle of chain) → D-Alanine + Two linked disacharide tetrapeptide and tripeptide murein units (uncrosslinked, middle of chain) | extracellular space | 3.4.16.4 | WP_083790736.1 | -
MPTGex: Murein polymerizing transglycosylase | 2 Undecaprenyl-diphospho-N-acetylmuramoyl-(N-acetylglucosamine)-L-ala-D-glu-meso-2,6-diaminopimeloyl-D-ala-D-ala → 2 H+ + Two linked disacharide pentapeptide murein units (uncrosslinked, middle of chain) + 2 Undecaprenyl diphosphate | extracellular space | - | WP_006906888.1 | -
MCTP1Aex: Murein crosslinking transpeptidase 1A:(A2pm->D-ala) (periplasm) | Two linked disacharide pentapeptide murein units (uncrosslinked, middle of chain) → D-Alanine + Two disacharide linked murein units, pentapeptide crosslinked tetrapeptide (A2pm->D-ala) (middle of chain) | extracellular space | - | WP_006906888.1 | -
MDDCP1ex: Murein D,D-carboxypeptidase (murein5px4p) (periplasm) | H2O + Two disacharide linked murein units, pentapeptide crosslinked tetrapeptide (A2pm->D-ala) (middle of chain) → D-Alanine + Two disacharide linked murein units, tetrapeptide corsslinked tetrapeptide (A2pm->D-ala) (middle of chain) | extracellular space | 3.4.16.4 | WP_083790736.1 | -
MCTP1Bex: Murein crosslinking transpeptidase 1B:(A2pm->A2pm) (periplasm) | Two linked disacharide pentapeptide murein units (uncrosslinked, middle of chain) → D-Alanyl-D-alanine + Two disacharide linked murein units, pentapeptide corsslinked tripeptide (A2pm->A2pm) (middle of chain) | extracellular space | - | WP_006906888.1 | -
MDDCP3ex: Murein D,D-carboxypeptidase (murein5p5p) (periplasm) | H2O + Two linked disacharide pentapeptide murein units (uncrosslinked, middle of chain) → D-Alanine + Two linked disacharide pentapeptide and tetrapeptide murein units (uncrosslinked, middle of chain) | extracellular space | 3.4.16.4 | WP_083790736.1 | -
MDDCP4ex: Murein D,D-carboxypeptidase (murein5p4p) (periplasm) | H2O + Two linked disacharide pentapeptide and tetrapeptide murein units (uncrosslinked, middle of chain) → D-Alanine + Two linked disacharide tetrapeptide murein units (uncrosslinked, middle of chain) | extracellular space | 3.4.16.4 | WP_083790736.1 | -
MPTG2ex: Murein polymerizing transglycosylase 2 (three linked units) | Two linked disacharide pentapeptide murein units (uncrosslinked, middle of chain) + Undecaprenyl-diphospho-N-acetylmuramoyl-(N-acetylglucosamine)-L-ala-D-glu-meso-2,6-diaminopimeloyl-D-ala-D-ala → H+ + Three linked disacharide pentapeptide murein units (uncrosslinked, middle of chain) + Undecaprenyl diphosphate | extracellular space | - | WP_006906888.1 | -
MCTP2Aex: Murein crosslinking transpeptidase 1A:(A2pm->D-ala) (periplasm) | Three linked disacharide pentapeptide murein units (uncrosslinked, middle of chain) → 2 D-Alanine + Three disacharide linked murein units (pentapeptide crosslinked tetrapeptide (A2pm->D-ala) tetrapeptide corsslinked tetrapeptide (A2pm->D-ala)) (middle of chain) | extracellular space | - | WP_006906888.1 | -
MDDCP2ex: Murein D,D-carboxypeptidase (murein5px4px4p) (periplasm) | H2O + Three disacharide linked murein units (pentapeptide crosslinked tetrapeptide (A2pm->D-ala) tetrapeptide corsslinked tetrapeptide (A2pm->D-ala)) (middle of chain) → D-Alanine + Three disacharide linked murein units (tetrapeptide crosslinked tetrapeptide (A2pm->D-ala) & tetrapeptide corsslinked tetrapeptide (A2pm->D-ala)) (middle of chain) | extracellular space | 3.4.16.4 | WP_083790736.1 | -
UDCPDPex: Undecaprenyl-diphosphatase (periplasm) | H2O + Undecaprenyl diphosphate → H+ + Phosphate + Undecaprenyl phosphate | extracellular space | - | WP_006905818.1 | -
UDCPPtexi: Undecaprenyl phosphate transport (external to cytoplasm) | Undecaprenyl phosphate [extracellular space] → Undecaprenyl phosphate [cytosol] | several | - | - | -
OACT: O-antigen Acetyl-Transferase | Acetyl-CoA + Undecaprenyl diphosphate galactose-rhamnose-mannose-abequose → Coenzyme A + Undecaprenyl diphosphate galactose-rhamnose-mannose-abequose-acetyl | cytosol | - | - | -
UDCPDP: Undecaprenyl-diphosphatase | H2O + Undecaprenyl diphosphate → H+ + Phosphate + Undecaprenyl phosphate | cytosol | - | WP_006905818.1 or WP_083790712.1 | -